A KEGG organism pathway
Organism: Brassica napus (rape) (Eukaryotes > Plants > Eudicots > Mustard family) (part 1 of 2)
Projected from a reference pathway through KEGG orthologs, so not all of it need apply to this organism.

[Reaction sequence 1]
Step 1: CO2 + D-Ribulose 1,5-bisphosphate => 3-Phospho-D-glycerate. D-Ribulose 1,5-bisphosphate + CO2 + H2O <=> 2 3-Phospho-D-glycerate (R00024, EC 4.1.1.39). Catalysed by ribulose-bisphosphate carboxylase large chain: rbcL (11542073); ribulose-bisphosphate carboxylase small chain: 106352647, 106352649, 106365777, 106376497, 106376498, 106379349, 106381060, 106391848, 106391858, 106391883, 106429430, 106429432, 106429433, 106444894, 106444895, 106446351, 111203371, 125599604, RBCS2 (125607892), 125607894.
Step 2: 3-Phospho-D-glycerate <=> 3-Phospho-D-glyceroyl phosphate. ATP + 3-Phospho-D-glycerate <=> ADP + 3-Phospho-D-glyceroyl phosphate (R01512, EC 2.7.2.3). Catalysed by phosphoglycerate kinase: 106353104, 106354791, 106355669, 106377486, 106381505, 106389844, 106400714, 106406490, 106429698, 106430726, 106452363, 106452368, 111206472, 111210737, 125588683, 125594942.
Step 3: 3-Phospho-D-glyceroyl phosphate <=> D-Glyceraldehyde 3-phosphate. D-Glyceraldehyde 3-phosphate + Orthophosphate + NAD+ <=> 3-Phospho-D-glyceroyl phosphate + NADH + H+ (R01061, EC 1.2.1.12). Catalysed by glyceraldehyde 3-phosphate dehydrogenase (phosphorylating): 106345953, 106346782, 106353401, 106362081, 106365675, 106376263, 106381508, 106382350, 106390166, 106406867, 106415413, 106429670, 106429798, 106433330, 106434792, 106438973, 106445287, 106447623, 106450737, 111213507, 125587676, 125591162, 125593948. Alternatively: D-Glyceraldehyde 3-phosphate + Orthophosphate + NADP+ <=> 3-Phospho-D-glyceroyl phosphate + NADPH + H+ (R01063, EC 1.2.1.13). Catalysed by glyceraldehyde-3-phosphate dehydrogenase (NADP+) (phosphorylating): 106346458, 106349325, 106361259, 106367141, 106400587, 106400630, 106400839, 106405503, 106409666, 106412548.
Step 4: D-Glyceraldehyde 3-phosphate <=> Glycerone phosphate (R01015, EC 5.3.1.1). Catalysed by triosephosphate isomerase (TIM): 106354929, 106357589, 106357590, 106368808, 106415572, 106420738, 106445356, 106445357, 125607974.
Step 5: D-Glyceraldehyde 3-phosphate + Glycerone phosphate <=> D-Fructose 1,6-bisphosphate. D-Fructose 1,6-bisphosphate <=> Glycerone phosphate + D-Glyceraldehyde 3-phosphate (R01068, EC 4.1.2.13). Catalysed by fructose-bisphosphate aldolase, class I: 106349490, 106358261, 106361479, 106367801, 106367922, 106368818, 106370013, 106372316, 106372647, 106381931, 106382027, 106389141, 106391482, 106395718, 106405688, 106410387, 106415318, 106420760, 106425542, 106428297, 106438881, 106445170, 106446362, 106452433, 106454460, 111206734, 111207118, 111210709, 125594078.
Step 6: D-Fructose 1,6-bisphosphate => D-Fructose 6-phosphate. D-Fructose 1,6-bisphosphate + H2O <=> D-Fructose 6-phosphate + Orthophosphate (R00762, EC 3.1.3.11). Catalysed by fructose-1,6-bisphosphatase I: 106348054, 106382775, 106399660, 106401056, 106415159, 106421663, 106426647, 106437677, 106445523, 111211517, 111211519, 111213425.
Step 7: D-Fructose 6-phosphate + D-Glyceraldehyde 3-phosphate <=> D-Erythrose 4-phosphate + D-Xylulose 5-phosphate (R01067, EC 2.2.1.1). Catalysed by transketolase: 106391893, 106396106, 106414826, 106414846, 106445048, 106450752, 106450905, 111215158.
Step 8: D-Erythrose 4-phosphate + Glycerone phosphate => Sedoheptulose 1,7-bisphosphate. Sedoheptulose 1,7-bisphosphate <=> Glycerone phosphate + D-Erythrose 4-phosphate (R01829, EC 4.1.2.13). Catalysed by fructose-bisphosphate aldolase, class I: 106349490, 106358261, 106361479, 106367801, 106367922, 106368818, 106370013, 106372316, 106372647, 106381931, 106382027, 106389141, 106391482, 106395718, 106405688, 106410387, 106415318, 106420760, 106425542, 106428297, 106438881, 106445170, 106446362, 106452433, 106454460, 111206734, 111207118, 111210709, 125594078.
Step 9: From the product of step 7: D-Erythrose 4-phosphate + D-Fructose 6-phosphate <=> Sedoheptulose 7-phosphate + D-Glyceraldehyde 3-phosphate. Sedoheptulose 7-phosphate + D-Glyceraldehyde 3-phosphate <=> D-Erythrose 4-phosphate + D-Fructose 6-phosphate (R08575, EC 2.2.1.2). Catalysed by transaldolase: 106345855, 106372299, 106372300, 106376238, 106384143, 106401634, 106431896, 106431950, 111201488, 111204272.
Step 10: From the product of step 8: Sedoheptulose 1,7-bisphosphate => Sedoheptulose 7-phosphate. Sedoheptulose 1,7-bisphosphate + H2O <=> Sedoheptulose 7-phosphate + Orthophosphate (R01845, EC 3.1.3.37). Catalysed by sedoheptulose-bisphosphatase: 106352898, 106360801, 106376615, 106414977, 106445372, 106445373, 106447941.
Step 11: Sedoheptulose 7-phosphate + D-Glyceraldehyde 3-phosphate <=> D-Ribose 5-phosphate + D-Xylulose 5-phosphate (R01641, EC 2.2.1.1). Catalysed by transketolase: 106391893, 106396106, 106414826, 106414846, 106445048, 106450752, 106450905, 111215158.
Step 12: D-Ribose 5-phosphate <=> D-Ribulose 5-phosphate (R01056, EC 5.3.1.6). Catalysed by ribose 5-phosphate isomerase A: 106349456, 106380459, 106381915, 106388717, 106427415, 106432962, 106433414, 106445265, 106453084, 111210813, 125587003, 125609847, 125609868.
Step 13: From the product of step 11: D-Xylulose 5-phosphate <=> D-Ribulose 5-phosphate. D-Ribulose 5-phosphate <=> D-Xylulose 5-phosphate (R01529, EC 5.1.3.1). Catalysed by ribulose-phosphate 3-epimerase: 106419386, 106420253, 106428081, 106439925, 106446068, 106450945.
Step 14: D-Ribulose 5-phosphate => D-Ribulose 1,5-bisphosphate. ATP + D-Ribulose 5-phosphate <=> ADP + D-Ribulose 1,5-bisphosphate (R01523, EC 2.7.1.19). Catalysed by phosphoribulokinase: 106365604, 106381948, 106418791, 106418927, 106435161, 106437461, 106451740, 106451744, 125574834, 125596123, 125603616.

[Reaction sequence 2]
Step 1: D-Ribulose 1,5-bisphosphate => 2-Phosphoglycolate + 3-Phospho-D-glycerate. D-Ribulose 1,5-bisphosphate + Oxygen <=> 3-Phospho-D-glycerate + 2-Phosphoglycolate (R03140, EC 4.1.1.39). Catalysed by ribulose-bisphosphate carboxylase large chain: rbcL; ribulose-bisphosphate carboxylase small chain: 106352647, 106352649, 106365777, 106376497, 106376498, 106379349, 106381060, 106391848, 106391858, 106391883, 106429430, 106429432, 106429433, 106444894, 106444895, 106446351, 111203371, 125599604, RBCS2, 125607894.
Step 2: 2-Phosphoglycolate => Glycolate. 2-Phosphoglycolate + H2O <=> Glycolate + Orthophosphate (R01334, EC 3.1.3.18). Catalysed by phosphoglycolate phosphatase: 106346578, 106410852, 106416478, 106432031.
Step 3: Glycolate + Oxygen <=> Glyoxylate + Hydrogen peroxide (R00475, EC 1.1.3.15). Catalysed by (S)-2-hydroxy-acid oxidase: 106348684, 106348698, 106348897, 106348910, 106374343, 106377563, 106387064, 106389170, 106391067, 106394172, 106407442, 106418144, 106418145, 106423470, 106423516, 106439352, 106439366, 106439367, 106440184, 106452248, 106454068, 111197760, 111212382, 111215717.
Step 4: Hydrogen peroxide => Oxygen. 2 Hydrogen peroxide <=> Oxygen + 2 H2O (R00009, EC 1.11.1.6). Catalysed by catalase: 106347262, 106351577, 106358221, 106358222, 106407810, 106407811, 106407813, 106407814, 106407896, 106421389, 106421785, 106427608, 106428782, 106431162, 106434744, 106436083, 106440733, 106440736, 106454228, 111198594, 111207793, 111210255.
Step 5: From the product of step 3: Glyoxylate + L-Glutamate => 2-Oxoglutarate + Glycine. Glycine + 2-Oxoglutarate <=> Glyoxylate + L-Glutamate (R00372, EC 2.6.1.4, 2.6.1.44). Catalysed by alanine-glyoxylate transaminase / (R)-3-amino-2-methylpropionate-pyruvate transaminase: 106352999, 106361359, 106362305, 106390423, 106403302, 106410980, 106438152, 106439151, 106439231, 106449228, 106450358, 106454645, 111214132; alanine-glyoxylate transaminase / serine-glyoxylate transaminase / serine-pyruvate transaminase: 106366360, 106389407, 106396365, 106410465, 106439758, 125574970, 125592607; glutamate--glyoxylate aminotransferase: 106358129, 106390498, 106401320, 106406022, 106415204, 106434229, 106440992, 111207231.
- Alternative to step 5: Glyoxylate => Glycine. L-Alanine + Glyoxylate <=> Pyruvate + Glycine (R00369, EC 2.6.1.44). Catalysed by alanine-glyoxylate transaminase / (R)-3-amino-2-methylpropionate-pyruvate transaminase: 106352999, 106361359, 106362305, 106390423, 106403302, 106410980, 106438152, 106439151, 106439231, 106449228, 106450358, 106454645, 111214132; alanine-glyoxylate transaminase / serine-glyoxylate transaminase / serine-pyruvate transaminase: 106366360, 106389407, 106396365, 106410465, 106439758, 125574970, 125592607; glutamate--glyoxylate aminotransferase: 106358129, 106390498, 106401320, 106406022, 106415204, 106434229, 106440992, 111207231.
Step 6: Glycine => L-Serine. 5,10-Methylenetetrahydrofolate + Glycine + H2O <=> Tetrahydrofolate + L-Serine (R00945, EC 2.1.2.1). Catalysed by glycine hydroxymethyltransferase: 106352231, 106353728, 106353729, 106354140, 106361137, 106361388, 106367959, 106375356, 106378382, 106380639, 106380641, 106389757, 106389996, 106399683, 106401460, 106401829, 106401847, 106402348, 106415509, 106418936, 106425970, 106426856, 106432002, 106436527, 106437674, 106451226, 111203232, 125576261, 125577149, 125605087.
Step 7: L-Serine + Glyoxylate <=> Hydroxypyruvate + Glycine (R00588, EC 2.6.1.45). Catalysed by alanine-glyoxylate transaminase / serine-glyoxylate transaminase / serine-pyruvate transaminase: 106366360, 106389407, 106396365, 106410465, 106439758, 125574970, 125592607.
Step 8: Hydroxypyruvate => D-Glycerate. D-Glycerate + NAD+ <=> Hydroxypyruvate + NADH + H+ (R01388, EC 1.1.1.29, 1.1.1.81). Catalysed by glycerate dehydrogenase: 106353866, 106353869, 106353989, 106353990, 106406114; glyoxylate/hydroxypyruvate reductase: 106353346, 106383064, 106392215, 106397615, 106397687, 106413620, 106415908, 106445573, 106445574, 111213891, 111216248, 125576428. Alternatively: D-Glycerate + NADP+ <=> Hydroxypyruvate + NADPH + H+ (R01392, EC 1.1.1.79, 1.1.1.81). Catalysed by glyoxylate/hydroxypyruvate reductase: 106353346, 106383064, 106392215, 106397615, 106397687, 106413620, 106415908, 106445573, 106445574, 111213891, 111216248, 125576428; glyoxylate/succinic semialdehyde reductase: 106346856, 106367684, 106430323, 106447268.
Step 9: D-Glycerate => 3-Phospho-D-glycerate. ATP + D-Glycerate <=> ADP + 3-Phospho-D-glycerate (R01514, EC 2.7.1.31). Catalysed by D-glycerate 3-kinase: 106353364, 106354849, 106354852, 106376658, 106376661, 106398485, 106445942, 111211600, 125586134, 125586218.
Step 10: From the product of step 7: Glycine => Ammonia. Glycine + Tetrahydrofolate + NAD+ <=> 5,10-Methylenetetrahydrofolate + Ammonia + CO2 + NADH + H+ (R01221, EC 1.4.1.27). Catalysed by glycine cleavage system P protein (glycine dehydrogenase): 106364306, 106368767, 125609071; dihydrolipoyl dehydrogenase: 106346399, 106358154, 106406428, 106418392, 106439448, 106446625, 106452089, 111207106, 111213442, 125574820, 125574907; glycine cleavage system T protein (aminomethyltransferase): 106362172, 106413869, 106415143, 106415220, 106415453, 106435836; glycine cleavage system H protein: 106353719, 106361639, 106366979, 106367127, 106373581, 106389715, 106404197, 106418951, 106436238, 106437848, 106445605, 111205065, 125585468, 125587646, 125600518, 125600521, 125608734, 125609324.

[Reaction sequence 3]
Step 1: beta-D-Glucose 6-phosphate => D-Glucono-1,5-lactone 6-phosphate. beta-D-Glucose 6-phosphate + NADP+ <=> D-Glucono-1,5-lactone 6-phosphate + NADPH + H+ (R02736, EC 1.1.1.363, 1.1.1.49). Catalysed by glucose-6-phosphate 1-dehydrogenase: 106349263, 106352408, 106352699, 106358081, 106360128, 106361746, 106362357, 106372323, 106372390, 106372391, 106390507, 106406398, 106412022, 106418922, 106425432, 106428804, 106431940, 106454375, 106454755, 111199708, 111199782, 111207629. Alternatively: beta-D-Glucose 6-phosphate + NAD+ <=> D-Glucono-1,5-lactone 6-phosphate + NADH + H+ (R10907, EC 1.1.1.363). Catalysed by glucose-6-phosphate 1-dehydrogenase: 106349263, 106352408, 106352699, 106358081, 106360128, 106361746, 106362357, 106372323, 106372390, 106372391, 106390507, 106406398, 106412022, 106418922, 106425432, 106428804, 106431940, 106454375, 106454755, 111199708, 111199782, 111207629.
Step 2: D-Glucono-1,5-lactone 6-phosphate => 6-Phospho-D-gluconate. D-Glucono-1,5-lactone 6-phosphate + H2O <=> 6-Phospho-D-gluconate (R02035, EC 3.1.1.31). Catalysed by 6-phosphogluconolactonase: 106346554, 106348257, 106348258, 106351995, 106351996, 106351998, 106356629, 106366012, 106411622, 106412106, 106414302, 106414342, 106414711, 106414748, 106414758, 106415823, 106424009, 106428394, 106434771, 111198968, 111211302.
Step 3: 6-Phospho-D-gluconate => D-Ribulose 5-phosphate. 6-Phospho-D-gluconate + NADP+ <=> D-Ribulose 5-phosphate + CO2 + NADPH + H+ (R01528, EC 1.1.1.44). Catalysed by 6-phosphogluconate dehydrogenase: 106349212, 106352176, 106382867, 106389066, 106389242, 106446298, 106446309, 106452617. Alternatively: 6-Phospho-D-gluconate + NAD+ <=> D-Ribulose 5-phosphate + CO2 + NADH + H+ (R10221, EC 1.1.1.343). Catalysed by 6-phosphogluconate dehydrogenase: 106349212, 106352176, 106382867, 106389066, 106389242, 106446298, 106446309, 106452617.
Step 4: D-Ribulose 5-phosphate <=> D-Xylulose 5-phosphate. Reaction R01529 (106419386, 106420253, 106428081, 106439925, 106446068, 106450945), as in step 13 of reaction sequence 1.
Step 5: From the product of step 3: D-Ribulose 5-phosphate <=> D-Ribose 5-phosphate. Reaction R01056 (106349456, 106380459, 106381915, 106388717, 106427415, 106432962, 106433414, 106445265, 106453084, 111210813, 125587003, 125609847, 125609868), as in step 12 of reaction sequence 1.
Step 6: D-Ribose 5-phosphate + D-Xylulose 5-phosphate <=> Sedoheptulose 7-phosphate + D-Glyceraldehyde 3-phosphate. Reaction R01641 (106391893, 106396106, 106414826, 106414846, 106445048, 106450752, 106450905, 111215158), as in step 11 of reaction sequence 1.
Step 7: Sedoheptulose 7-phosphate + D-Glyceraldehyde 3-phosphate <=> D-Erythrose 4-phosphate + D-Fructose 6-phosphate. Reaction R08575 (106345855, 106372299, 106372300, 106376238, 106384143, 106401634, 106431896, 106431950, 111201488, 111204272), as in step 9 of reaction sequence 1.
Step 8: D-Erythrose 4-phosphate + D-Xylulose 5-phosphate <=> D-Fructose 6-phosphate + D-Glyceraldehyde 3-phosphate. Reaction R01067 (106391893, 106396106, 106414826, 106414846, 106445048, 106450752, 106450905, 111215158), as in step 7 of reaction sequence 1.
Step 9: D-Fructose 6-phosphate <=> alpha-D-Glucose 6-phosphate. alpha-D-Glucose 6-phosphate <=> D-Fructose 6-phosphate (R13199, EC 5.3.1.9). Catalysed by glucose-6-phosphate isomerase: 106348917, 106396827, 106406319, 106435192, 106440787, 106442156, 125578575.
Step 10: alpha-D-Glucose 6-phosphate <=> beta-D-Glucose 6-phosphate (R02739, EC 5.3.1.9). Catalysed by glucose-6-phosphate isomerase: 106348917, 106396827, 106406319, 106435192, 106440787, 106442156, 125578575.

[Reaction sequence 4]
Step 1: alpha-D-Glucose => alpha-D-Glucose 6-phosphate. ATP + alpha-D-Glucose <=> ADP + alpha-D-Glucose 6-phosphate (R01786, EC 2.7.1.1). Catalysed by hexokinase: 106357578, 106359065, 106368828, 106373402, 106384641, 106402685, 106406721, 106416669, 106425081, 106426837, 106428882, 106439029, 106445383, 106447109, 106449712, 111207313, 125575126, 125577096, 125589986, 125594317, 125605078, 125609556.
Step 2: alpha-D-Glucose 6-phosphate <=> D-Fructose 6-phosphate. Reaction R13199 (106348917, 106396827, 106406319, 106435192, 106440787, 106442156, 125578575), as in step 9 of reaction sequence 3.
Step 3: D-Fructose 6-phosphate => D-Fructose 1,6-bisphosphate. ATP + D-Fructose 6-phosphate <=> ADP + D-Fructose 1,6-bisphosphate (R00756, EC 2.7.1.11). Catalysed by 6-phosphofructokinase 1: 106359929, 106361379, 106365546, 106368673, 106371466, 106375323, 106375458, 106381271, 106384186, 106386063, 106387449, 106396415, 106397275, 106400744, 106401306, 106410347, 106415835, 106418226, 106429174, 106432840, 106436268, 106444275, 111214456, 125607082.
Step 4: D-Fructose 1,6-bisphosphate <=> Glycerone phosphate + D-Glyceraldehyde 3-phosphate. Reaction R01068 (106349490, 106358261, 106361479, 106367801, 106367922, 106368818, 106370013, 106372316, 106372647, 106381931, 106382027, 106389141, 106391482, 106395718, 106405688, 106410387, 106415318, 106420760, 106425542, 106428297, 106438881, 106445170, 106446362, 106452433, 106454460, 111206734, 111207118, 111210709, 125594078), as in step 5 of reaction sequence 1.
Step 5: Glycerone phosphate <=> D-Glyceraldehyde 3-phosphate. Reaction R01015 (106354929, 106357589, 106357590, 106368808, 106415572, 106420738, 106445356, 106445357, 125607974), as in step 4 of reaction sequence 1.
Step 6: D-Glyceraldehyde 3-phosphate <=> 3-Phospho-D-glyceroyl phosphate. Reaction R01061 (106345953, 106346782, 106353401, 106362081, 106365675, 106376263, 106381508, 106382350, 106390166, 106406867, 106415413, 106429670, 106429798, 106433330, 106434792, 106438973, 106445287, 106447623, 106450737, 111213507, 125587676, 125591162, 125593948), as in step 3 of reaction sequence 1. Alternatively: Reaction R01063 (106346458, 106349325, 106361259, 106367141, 106400587, 106400630, 106400839, 106405503, 106409666, 106412548), as in step 3 of reaction sequence 1.
Step 7: 3-Phospho-D-glyceroyl phosphate <=> 3-Phospho-D-glycerate. Reaction R01512 (106353104, 106354791, 106355669, 106377486, 106381505, 106389844, 106400714, 106406490, 106429698, 106430726, 106452363, 106452368, 111206472, 111210737, 125588683, 125594942), as in step 2 of reaction sequence 1.
Step 8: 3-Phospho-D-glycerate <=> 2-Phospho-D-glycerate. 2-Phospho-D-glycerate <=> 3-Phospho-D-glycerate (R01518, EC 5.4.2.11, 5.4.2.12). Catalysed by 2,3-bisphosphoglycerate-dependent phosphoglycerate mutase: 106354577, 106356407, 106370078, 106400108, 106402942, 106422744; 2,3-bisphosphoglycerate-independent phosphoglycerate mutase: 106362381, 106401004, 106452851, 106453134, 111213187; 2,3-bisphosphoglycerate-dependent phosphoglycerate mutase: 106369988, 106379996, 106423724, 106434340, 106444309.
Step 9: 2-Phospho-D-glycerate <=> Phosphoenolpyruvate. 2-Phospho-D-glycerate <=> Phosphoenolpyruvate + H2O (R00658, EC 4.2.1.11). Catalysed by enolase 1/2/3: 106349092, 106354320, 106354361, 106367800, 106391483, 106396272, 106411976, 106437895, 106451107, 106451514, 106451524, 111212059, 125585642, 125598284, 125609438.
Step 10: Phosphoenolpyruvate => Pyruvate. ATP + Pyruvate <=> ADP + Phosphoenolpyruvate (R00200, EC 2.7.1.40). Catalysed by pyruvate kinase: 106347929, 106348232, 106363521, 106366266, 106367797, 106367920, 106375299, 106382909, 106384951, 106384952, 106385030, 106387433, 106387436, 106389138, 106391648, 106401932, 106405577, 106405578, 106409240, 106410899, 106412919, 106418357, 106419319, 106420600, 106431311, 106437660, 106443236, 106443878, 106445600, 106447777, 106449193, 106449194, 106450341, 106451887, 106452438, 106453663, 106453758, 111197915, 111198552, 111203631, 111211780, 111212274, 111213209, 111214200, 125585275, 125592315, 125608738, 125608904, 125609159.

[Reaction sequence 5]
Step 1: Acetyl-CoA + Oxaloacetate <=> Citrate. Citrate + CoA <=> Acetyl-CoA + H2O + Oxaloacetate (R00351, EC 2.3.3.1). Catalysed by citrate synthase: 106347970, 106353174, 106361772, 106363599, 106368296, 106368297, 106368298, 106368301, 106377405, 106388350, 106391802, 106396466, 106396467, 106413977, 106428251, 106429286, 106438218, 106447819, 106449102, 111202035, 111215193.
Step 2: Citrate => Isocitrate. Citrate <=> cis-Aconitate + H2O (R01325, EC 4.2.1.3). Catalysed by aconitate hydratase: 106347211, 106349751, 106351933, 106361295, 106389431, 106402980, 106405661, 106414482, 106426747, 106429506, 106439784, 106442404, 125583762. Then: Isocitrate <=> cis-Aconitate + H2O (R01900, EC 4.2.1.3). Catalysed by aconitate hydratase: 106347211, 106349751, 106351933, 106361295, 106389431, 106402980, 106405661, 106414482, 106426747, 106429506, 106439784, 106442404, 125583762. Alternatively: Citrate <=> Isocitrate (R01324, EC 4.2.1.3). Catalysed by aconitate hydratase: 106347211, 106349751, 106351933, 106361295, 106389431, 106402980, 106405661, 106414482, 106426747, 106429506, 106439784, 106442404, 125583762.
Step 3: Isocitrate => 2-Oxoglutarate. Isocitrate + NADP+ <=> Oxalosuccinate + NADPH + H+ (R01899, EC 1.1.1.42). Catalysed by isocitrate dehydrogenase: 106353193, 106381331, 106389205, 106402382, 106418263, 106423217, 106426273, 106431667, 106441215, 111199290. Then: Oxalosuccinate <=> 2-Oxoglutarate + CO2 (R00268, EC 1.1.1.42). Catalysed by isocitrate dehydrogenase: 106353193, 106381331, 106389205, 106402382, 106418263, 106423217, 106426273, 106431667, 106441215, 111199290. Alternatively: Isocitrate + NADP+ <=> 2-Oxoglutarate + CO2 + NADPH + H+ (R00267, EC 1.1.1.42). Catalysed by isocitrate dehydrogenase: 106353193, 106381331, 106389205, 106402382, 106418263, 106423217, 106426273, 106431667, 106441215, 111199290. Alternatively: Isocitrate + NAD+ <=> 2-Oxoglutarate + CO2 + NADH + H+ (R00709, EC 1.1.1.41). Catalysed by isocitrate dehydrogenase (NAD+): 106345587, 106359864, 106359866, 106360587, 106368877, 106372629, 106375262, 106403500, 106421820, 106424069, 106425323, 106428724, 106428755, 106434637, 106436022, 106436612, 106453699, 111204201, 111206598, 125583761.

The pathway described above: Carbon metabolism - Brassica napus (rape)
KEGG pathway bna01200
Class: Pathway map
